matlab (LabFisUFV/lista-GEM): Pyruvate metabolism
Organism: an organism or community that the file does not name
40 reactions and 48 genes.
The model file names no subsystems; reactions are grouped by the subsystem or pathway that their identifiers have in BiGG, VMH, KEGG or MetaCyc, so a group may be only a fragment of its pathway.

- acetate + ATP + CoA → acetyl-CoA + AMP + diphosphate in the nucleus. acetyl-CoA synthetase nuclear (EC 6.2.1.1), encoded by ODQ74542.1. Included by getModelFromHomology
- 2-oxoglutarate + acetyl-CoA + H2O → CoA + H+ + homocitrate in the nucleus. homocitrate synthase (EC 2.3.3.14), encoded by ODQ74531.1. Included by getModelFromHomology
- acetaldehyde + H2O + NAD → acetate + 2 H+ + NADH in the mitochondrion. aldehyde dehydrogenase (acetylaldehyde, NAD) (EC 1.2.1.5), encoded by ODQ69191.1 or ODQ69510.1 or ODQ70419.1 or ODQ71777.1 or ODQ72007.1 or ODQ73381.1 or ODQ75322.1 or ODQ69510.1 or ODQ70419.1 or ODQ72007.1 or ODQ73381.1 or ODQ75322.1 or ODQ69191.1 or ODQ69510.1 or ODQ70419.1 or ODQ72007.1 or ODQ73381.1 or ODQ75322.1 or ODQ69191.1 or ODQ69510.1 or ODQ70419.1 or ODQ72007.1 or ODQ73381.1 or ODQ75322.1. Included by getModelFromHomology
- acetate + ATP + CoA → acetyl-CoA + AMP + diphosphate in the mitochondrion. acetyl-CoA synthetase (EC 6.2.1.1), encoded by ODQ74542.1. Included by getModelFromHomology
- 3-methyl-2-oxobutanoate + acetyl-CoA + H2O → 2-isopropylmalate + CoA + H+ in the mitochondrion. 2-isopropylmalate synthase (EC 2.3.3.13), encoded by ODQ71171.1. Included by getModelFromHomology
- 2 acetyl-CoA → acetoacetyl-CoA + CoA in the mitochondrion. acetyl-CoA C-acetyltransferase (EC 2.3.1.9), encoded by ODQ70042.1 or ODQ73140.1 or ODQ74452.1 or ODQ76795.1. Included by getModelFromHomology
- acetyl-CoA + ATP + bicarbonate → ADP + H+ + malonyl-CoA + phosphate in the mitochondrion. acetyl-Coa carboxylase (EC 6.3.4.14, 6.4.1.2), encoded by ODQ72018.1. Included by getModelFromHomology
- acetyl-CoA + H2O → acetate + CoA + H+ in the mitochondrion. acetyl-CoA hydrolase (EC 3.1.2.1), encoded by ODQ73083.1. Included by getModelFromHomology
- acetate + succinyl-CoA ⇌ acetyl-CoA + succinate in the mitochondrion. succinyl-CoA:acetate CoA transferase (EC 3.1.2.1), encoded by ODQ73083.1. Included by getModelFromHomology
- 2-oxoglutarate + acetyl-CoA + H2O → CoA + H+ + homocitrate in the mitochondrion. homocitrate synthase (EC 2.3.3.14), encoded by ODQ74531.1. Included by getModelFromHomology
- acetaldehyde + H2O + NADP(+) → acetate + 2 H+ + NADPH in the mitochondrion. aldehyde dehydrogenase (acetylaldehyde, NADP) (EC 1.2.1.5), encoded by ODQ69191.1 or ODQ69510.1 or ODQ70419.1 or ODQ71777.1 or ODQ72007.1 or ODQ73381.1 or ODQ75322.1 or ODQ69510.1 or ODQ70419.1 or ODQ72007.1 or ODQ73381.1 or ODQ75322.1 or ODQ69191.1 or ODQ69510.1 or ODQ70419.1 or ODQ72007.1 or ODQ73381.1 or ODQ75322.1 or ODQ69191.1 or ODQ69510.1 or ODQ70419.1 or ODQ72007.1 or ODQ73381.1 or ODQ75322.1. Included by getModelFromHomology
- H2O + indol-3-ylacetaldehyde + NAD → 2 H+ + indole-3-acetate + NADH in the mitochondrion. aldehyde dehydrogenase (indole-3-acetaldehyde, NAD) (EC 1.2.1.5), encoded by ODQ69191.1 or ODQ69510.1 or ODQ70419.1 or ODQ71777.1 or ODQ72007.1 or ODQ73381.1 or ODQ75322.1 or ODQ69510.1 or ODQ70419.1 or ODQ72007.1 or ODQ73381.1 or ODQ75322.1 or ODQ69191.1 or ODQ69510.1 or ODQ70419.1 or ODQ72007.1 or ODQ73381.1 or ODQ75322.1 or ODQ69191.1 or ODQ69510.1 or ODQ70419.1 or ODQ72007.1 or ODQ73381.1 or ODQ75322.1. Included by getModelFromHomology
- H2O + indol-3-ylacetaldehyde + NADP(+) → 2 H+ + indole-3-acetate + NADPH in the mitochondrion. aldehyde dehydrogenase (indole-3-acetaldehyde, NADP) (EC 1.2.1.5), encoded by ODQ69191.1 or ODQ69510.1 or ODQ70419.1 or ODQ71777.1 or ODQ72007.1 or ODQ73381.1 or ODQ75322.1 or ODQ69510.1 or ODQ70419.1 or ODQ72007.1 or ODQ73381.1 or ODQ75322.1 or ODQ69191.1 or ODQ69510.1 or ODQ70419.1 or ODQ72007.1 or ODQ73381.1 or ODQ75322.1 or ODQ69191.1 or ODQ69510.1 or ODQ70419.1 or ODQ72007.1 or ODQ73381.1 or ODQ75322.1. Included by getModelFromHomology
- 4-aminobutanal + H2O + NAD → gamma-aminobutyrate + 2 H+ + NADH in the mitochondrion. Aminobutyraldehyde dehydrogenase (EC 1.2.1.5), encoded by ODQ69191.1 or ODQ69510.1 or ODQ70419.1 or ODQ71777.1 or ODQ72007.1 or ODQ73381.1 or ODQ75322.1 or ODQ69510.1 or ODQ70419.1 or ODQ72007.1 or ODQ73381.1 or ODQ75322.1 or ODQ69191.1 or ODQ69510.1 or ODQ70419.1 or ODQ72007.1 or ODQ73381.1 or ODQ75322.1 or ODQ69191.1 or ODQ69510.1 or ODQ70419.1 or ODQ72007.1 or ODQ73381.1 or ODQ75322.1. Included by getModelFromHomology
- fumarate + H2O ⇌ (S)-malate in the mitochondrion. fumarase (EC 4.2.1.2), encoded by ODQ76133.1. Included by getModelFromHomology
- (S)-malate + NAD ⇌ H+ + NADH + oxaloacetate in the mitochondrion. malate dehydrogenase (EC 1.1.1.37), encoded by ODQ71211.1 or ODQ72602.1. Included by getModelFromHomology
- (S)-malate + NAD → CO2 + NADH + pyruvate in the mitochondrion. malic enzyme (NAD) (EC 1.1.1.38), encoded by ODQ72042.1. Included by getModelFromHomology
- CoA + NAD + pyruvate → acetyl-CoA + CO2 + NADH in the mitochondrion. pyruvate dehydrogenase (EC 1.2.4.1, 1.8.1.4, 2.3.1.12), encoded by ODQ70549.1 and ODQ74985.1 and ODQ76554.1 and ODQ71639.1 and ODQ75009.1. Included by getModelFromHomology
- (S)-malate + NADP(+) → CO2 + NADPH + pyruvate in the mitochondrion. malic enzyme (NADP) (EC 1.1.1.38), encoded by ODQ72042.1. Included by getModelFromHomology
- fumarate + H2O ⇌ (S)-malate in the cytoplasm. fumarase, cytoplasmic (EC 4.2.1.2), encoded by ODQ76133.1. Included by getModelFromHomology
- (S)-malate + NAD ⇌ H+ + NADH + oxaloacetate in the cytoplasm. malate dehydrogenase, cytoplasmic (EC 1.1.1.37), encoded by ODQ71211.1 or ODQ72602.1. Included by getModelFromHomology
- ATP + oxaloacetate → ADP + CO2 + phosphoenolpyruvate in the cytoplasm. phosphoenolpyruvate carboxykinase (EC 4.1.1.49), encoded by ODQ75488.1. Included by getModelFromHomology
- ADP + H+ + phosphoenolpyruvate → ATP + pyruvate in the cytoplasm. pyruvate kinase (EC 2.7.1.40), encoded by ODQ76269.1. Included by getModelFromHomology
- ATP + bicarbonate + pyruvate → ADP + H+ + oxaloacetate + phosphate in the cytoplasm. pyruvate carboxylase (EC 6.4.1.1), encoded by ODQ71719.1 or ODQ71781.1 or ODQ73523.1 or ODQ71719.1 or ODQ71781.1 or ODQ73523.1 or ODQ71719.1 or ODQ71781.1 or ODQ73523.1. Included by getModelFromHomology
- (R)-S-lactoylglutathione + H2O → (R)-lactate + glutathione + H+ in the mitochondrion. hydroxyacylglutathione hydrolase (EC 3.1.2.6), encoded by ODQ75914.1. Included by getModelFromHomology
- H+ + methylglyoxal + NADPH → (S)-lactaldehyde + NADP(+) in the cytoplasm. L-lactaldehyde:NADP+ 1-oxidoreductase (EC 1.1.1.-, 1.1.1.21, 1.1.1.265, 1.1.1.283), encoded by ODQ69053.1 or ODQ70211.1 or ODQ70901.1 or ODQ71493.1 or ODQ71580.1 or ODQ73518.1 or ODQ74579.1 or ODQ75295.1 or ODQ76080.1 or ODQ69632.1 or ODQ76344.1 or ODQ68886.1 or ODQ70211.1 or ODQ70901.1 or ODQ71493.1 or ODQ73518.1 or ODQ75295.1 or ODQ76080.1. Included by getModelFromHomology
- acetaldehyde + H2O + NADP(+) → acetate + 2 H+ + NADPH in the cytoplasm. aldehyde dehydrogenase (acetaldehyde, NADP) (EC 1.2.1.4), encoded by ODQ69510.1 or ODQ70419.1 or ODQ72007.1 or ODQ73381.1 or ODQ75322.1 or ODQ69191.1 or ODQ69510.1 or ODQ70419.1 or ODQ72007.1 or ODQ73381.1 or ODQ75322.1 or ODQ69191.1 or ODQ69510.1 or ODQ70419.1 or ODQ72007.1 or ODQ73381.1 or ODQ75322.1. Included by getModelFromHomology
- acetate + ATP + CoA → acetyl-CoA + AMP + diphosphate in the cytoplasm. acetyl-CoA synthetase (EC 6.2.1.1), encoded by ODQ74542.1. Included by getModelFromHomology
- 3-methyl-2-oxobutanoate + acetyl-CoA + H2O → 2-isopropylmalate + CoA + H+ in the cytoplasm. 2-isopropylmalate synthase (EC 2.3.3.13), encoded by ODQ71171.1. Included by getModelFromHomology
- 2 acetyl-CoA → acetoacetyl-CoA + CoA in the cytoplasm. acetyl-CoA C-acetyltransferase (EC 2.3.1.9), encoded by ODQ70042.1 or ODQ73140.1 or ODQ74452.1 or ODQ76795.1. Included by getModelFromHomology
- acetyl-CoA + ATP + bicarbonate → ADP + H+ + malonyl-CoA + phosphate in the cytoplasm. acetyl-CoA carboxylase, reaction (EC 6.3.4.14), encoded by ODQ75673.1 and ODQ72018.1. Included by getModelFromHomology
- acetyl-CoA + glyoxylate + H2O → (S)-malate + CoA + H+ in the cytoplasm. malate synthase (EC 2.3.3.9), encoded by ODQ71705.1. Included by getModelFromHomology
- H2O + indol-3-ylacetaldehyde + NADP(+) → 2 H+ + indole-3-acetate + NADPH in the cytoplasm. aldehyde dehydrogenase (indole-3-acetaldehyde, NADP) (EC 1.2.1.4), encoded by ODQ69510.1 or ODQ70419.1 or ODQ72007.1 or ODQ73381.1 or ODQ75322.1 or ODQ69191.1 or ODQ69510.1 or ODQ70419.1 or ODQ72007.1 or ODQ73381.1 or ODQ75322.1 or ODQ69191.1 or ODQ69510.1 or ODQ70419.1 or ODQ72007.1 or ODQ73381.1 or ODQ75322.1. Included by getModelFromHomology
- acetyl-CoA + glyoxylate + H2O → (S)-malate + CoA + H+ in the peroxisome. malate synthase (EC 2.3.3.9), encoded by ODQ71705.1. Included by getModelFromHomology
- (S)-malate + NAD ⇌ H+ + NADH + oxaloacetate in the peroxisome. malate dehydrogenase, peroxisomal (EC 1.1.1.37), encoded by ODQ71211.1 or ODQ72602.1. Included by getModelFromHomology
- dihydrolipoamide + NAD → H+ + lipoamide + NADH in the mitochondrion. glycine-cleavage complex (lipoamide) (EC 1.2.4.2, 1.4.4.2, 1.8.1.4, 2.1.2.10, 2.3.1.61), encoded by (ODQ72966.1 and ODQ76554.1 and ODQ74141.1) or (ODQ72966.1 and ODQ76554.1 and ODQ74141.1) or ODQ74141.1. Included by getModelFromHomology
- 2-oxoglutarate + H+ + lipoamide → CO2 + S(8)-succinyldihydrolipoamide in the mitochondrion. oxoglutarate dehydrogenase (lipoamide) (EC 1.2.4.2, 1.8.1.4, 2.3.1.61), encoded by ODQ72966.1 and ODQ76554.1 and ODQ74141.1. Included by getModelFromHomology
- CoA + S(8)-succinyldihydrolipoamide → dihydrolipoamide + succinyl-CoA in the mitochondrion. oxoglutarate dehydrogenase (dihydrolipoamide S-succinyltransferase) (EC 1.2.4.2, 1.8.1.4, 2.3.1.61), encoded by ODQ72966.1 and ODQ76554.1 and ODQ74141.1. Included by getModelFromHomology
- (R)-S-lactoylglutathione + H2O → (R)-lactate + glutathione + H+ in the cytoplasm. hydroxyacylglutathione hydrolase (EC 3.1.2.6), encoded by ODQ75914.1. Included by getModelFromHomology
- glutathione + methylglyoxal → (R)-S-lactoylglutathione in the cytoplasm. lactoylglutathione lyase (EC 4.4.1.5), encoded by ODQ71096.1. Identified from homology to Yarrowia lipolytica